A KEGG organism pathway
Organism: Acidithiobacillus ferridurans (Prokaryotes > Bacteria > other Pseudomonadota > Acidithiobacillus) (part 2 of 2)
Derived from the reference map by orthology, which does not show that the pathway is active here.

## Further reactions
L-Serine <=> O-Acetyl-L-serine. L-Serine + Acetyl-CoA <=> O-Acetyl-L-serine + CoA (R00586, EC 2.3.1.30). Catalysed by serine O-acetyltransferase: AFERRID_19110, AFERRID_23250.
Chorismate <=> Prephenate (R01715, EC 5.4.99.5). Catalysed by chorismate mutase / prephenate dehydratase: AFERRID_21190.
Prephenate <=> Phenylpyruvate. Prephenate <=> Phenylpyruvate + H2O + CO2 (R01373, EC 4.2.1.51). Catalysed by chorismate mutase / prephenate dehydratase: AFERRID_21190.
Phenylpyruvate <=> L-Phenylalanine. L-Phenylalanine + 2-Oxoglutarate <=> Phenylpyruvate + L-Glutamate (R00694, EC 2.6.1.1, 2.6.1.9). Catalysed by aspartate aminotransferase: AFERRID_30090; histidinol-phosphate aminotransferase: AFERRID_09900, AFERRID_21200.
L-Arogenate <=> L-Phenylalanine. L-Arogenate <=> L-Phenylalanine + H2O + CO2 (R00691, EC 4.2.1.51). Catalysed by chorismate mutase / prephenate dehydratase: AFERRID_21190.
Presqualene diphosphate <=> 4,4'-Diapophytoene. Presqualene diphosphate <=> 4,4'-Diapophytoene + Diphosphate (R09793, EC 2.5.1.96). Catalysed by 4,4'-diapophytoene synthase: AFERRID_02590.
L-Glutamate + L-Cysteine => gamma-L-Glutamyl-L-cysteine. ATP + L-Glutamate + L-Cysteine <=> ADP + Orthophosphate + gamma-L-Glutamyl-L-cysteine (R00894, EC 6.3.2.2). Catalysed by glutamate---cysteine ligase: AFERRID_10120.
trans,trans-Farnesyl diphosphate <=> di-trans,poly-cis-Undecaprenyl diphosphate. trans,trans-Farnesyl diphosphate + 8 Isopentenyl diphosphate <=> di-trans,poly-cis-Undecaprenyl diphosphate + 8 Diphosphate (R06447, EC 2.5.1.31). Catalysed by undecaprenyl diphosphate synthase: AFERRID_22710.
trans,trans-Farnesyl diphosphate <=> all-trans-Octaprenyl diphosphate. trans,trans-Farnesyl diphosphate + 5 Isopentenyl diphosphate <=> all-trans-Octaprenyl diphosphate + 5 Diphosphate (R09248, EC 2.5.1.90). Catalysed by octaprenyl-diphosphate synthase: AFERRID_08490.
Acyl-carrier protein + Malonyl-CoA <=> Malonyl-[acyl-carrier protein]. Malonyl-CoA + Acyl-carrier protein <=> CoA + Malonyl-[acyl-carrier protein] (R01626, EC 2.3.1.39). Catalysed by [acyl-carrier-protein] S-malonyltransferase: AFERRID_28750.
Acetyl-CoA <=> Malonyl-CoA. ATP + Acetyl-CoA + HCO3- <=> ADP + Orthophosphate + Malonyl-CoA (R00742, EC 6.4.1.2). Catalysed by acetyl-CoA carboxylase, biotin carboxylase subunit: AFERRID_12130; acetyl-CoA carboxylase carboxyl transferase subunit alpha: AFERRID_22850; acetyl-CoA carboxylase carboxyl transferase subunit beta: AFERRID_02140; acetyl-CoA carboxylase biotin carboxyl carrier protein: AFERRID_12120.
Acetate <=> Acetyl-CoA. ATP + Acetate + CoA <=> AMP + Diphosphate + Acetyl-CoA (R00235, EC 6.2.1.1). Catalysed by acetyl-CoA synthetase: AFERRID_29640.
Malonyl-CoA <=> Dodecanoyl-[acyl-carrier protein]. Malonyl-CoA + Acetyl-CoA <=> Dodecanoyl-[acyl-carrier protein] (R11671). Catalysed by 3-oxoacyl-[acyl-carrier protein] reductase: AFERRID_20310, AFERRID_28770; enoyl-[acyl-carrier protein] reductase I: AFERRID_16510; [acyl-carrier-protein] S-malonyltransferase: AFERRID_28750.
L-Aspartate <=> Oxaloacetate. L-Aspartate + 2-Oxoglutarate <=> Oxaloacetate + L-Glutamate (R00355, EC 2.6.1.1). Catalysed by aspartate aminotransferase: AFERRID_30090.
2,3-Bis-(O-geranylgeranyl)-sn-glycerol 1-phosphate <=> 2,3-Bis-(O-phytanyl)-sn-glycerol 1-phosphate. 2,3-Bis-(O-phytanyl)-sn-glycerol 1-phosphate + 8 NAD+ <=> 2,3-Bis-(O-geranylgeranyl)-sn-glycerol 1-phosphate + 8 NADH + 8 H+ (R10325, EC 1.3.1.101). Catalysed by digeranylgeranylglycerophospholipid reductase: AFERRID_05040.
2,3-Bis-(O-geranylgeranyl)-sn-glycerol 1-phosphate <=> 2,3-Bis-(O-phytanyl)-sn-glycerol 1-phosphate. 2,3-Bis-(O-phytanyl)-sn-glycerol 1-phosphate + 8 NADP+ <=> 2,3-Bis-(O-geranylgeranyl)-sn-glycerol 1-phosphate + 8 NADPH + 8 H+ (R10326, EC 1.3.1.101). Catalysed by digeranylgeranylglycerophospholipid reductase: AFERRID_05040.
2,3-Bis-(O-geranylgeranyl)-sn-glycerol 1-phosphate <=> 2,3-Bis-(O-phytanyl)-sn-glycerol 1-phosphate. 2,3-Bis-(O-phytanyl)-sn-glycerol 1-phosphate + Acceptor <=> 2,3-Bis-(O-geranylgeranyl)-sn-glycerol 1-phosphate + Reduced acceptor (R10331, EC 1.3.7.11). Catalysed by digeranylgeranylglycerophospholipid reductase: AFERRID_05040.
Pyruvate <=> Phosphoenolpyruvate. ATP + Pyruvate + H2O <=> AMP + Phosphoenolpyruvate + Orthophosphate (R00199, EC 2.7.9.2). Catalysed by pyruvate, water dikinase: AFERRID_27850.
Pyruvate <=> Phosphoenolpyruvate. ATP + Pyruvate <=> ADP + Phosphoenolpyruvate (R00200, EC 2.7.1.40). Catalysed by pyruvate kinase: AFERRID_15410, AFERRID_19840, AFERRID_27720.
Pyruvate <=> Acetyl-CoA. Pyruvate + CoA + NAD+ <=> Acetyl-CoA + CO2 + NADH + H+ (R00209, EC 1.2.1.104). Catalysed by pyruvate dehydrogenase E1 component subunit alpha: AFERRID_10170, AFERRID_27820; pyruvate dehydrogenase E1 component subunit beta: AFERRID_10160, AFERRID_27810; dihydrolipoyl dehydrogenase: AFERRID_10150, AFERRID_21760, AFERRID_28620; pyruvate dehydrogenase E2 component (dihydrolipoyllysine-residue acetyltransferase): AFERRID_27800.
4-Coumarate <=> 4-Hydroxystyrene. 4-Coumarate <=> 4-Hydroxystyrene + CO2 (R02952, EC 4.1.1.102). Catalysed by flavin prenyltransferase: AFERRID_18860.
L-Tyrosine <=> 3-(4-Hydroxyphenyl)pyruvate. L-Tyrosine + 2-Oxoglutarate <=> 3-(4-Hydroxyphenyl)pyruvate + L-Glutamate (R00734, EC 2.6.1.1, 2.6.1.9). Catalysed by aspartate aminotransferase: AFERRID_30090; histidinol-phosphate aminotransferase: AFERRID_09900, AFERRID_21200.
Dimethylallyl diphosphate <=> tRNA containing 6-isopentenyladenosine. Dimethylallyl diphosphate + tRNA adenine <=> Diphosphate + tRNA containing 6-isopentenyladenosine (R01122, EC 2.5.1.75). Catalysed by tRNA dimethylallyltransferase: AFERRID_28940.
Dimethylallyl diphosphate <=> 1-Hydroxy-2-methyl-2-butenyl 4-diphosphate. Dimethylallyl diphosphate + 2 Oxidized ferredoxin + H2O <=> 1-Hydroxy-2-methyl-2-butenyl 4-diphosphate + 2 Reduced ferredoxin + 2 H+ (R08210, EC 1.17.7.4). Catalysed by 4-hydroxy-3-methylbut-2-en-1-yl diphosphate reductase: AFERRID_15330.
Menaquinone <=> Menaquinol. Menaquinone + H+ + NADH <=> Menaquinol + NAD+ (R02964, EC 1.6.5.2). Catalysed by NAD(P)H dehydrogenase (quinone): AFERRID_16950, AFERRID_27210.
Phylloquinol <=> Phylloquinone. Phylloquinone + NADH + H+ <=> Phylloquinol + NAD+ (R03816, EC 1.6.5.2). Catalysed by NAD(P)H dehydrogenase (quinone): AFERRID_16950, AFERRID_27210.
2-Oxoglutarate <=> Succinyl-CoA. 2-Oxoglutarate + CoA + NAD+ <=> Succinyl-CoA + CO2 + NADH + H+ (R08549, EC 1.2.1.105). Catalysed by dihydrolipoyl dehydrogenase: AFERRID_10150, AFERRID_21760, AFERRID_28620.
L-Glutamate <=> 2-Oxoglutarate. 2 L-Glutamate + NADP+ <=> L-Glutamine + 2-Oxoglutarate + NADPH + H+ (R00114, EC 1.4.1.13). Catalysed by glutamate synthase (NADPH) large chain: AFERRID_19650; glutamate synthase (NADPH) small chain: AFERRID_19640.
L-Glutamate <=> L-Glutamyl 5-phosphate. ATP + L-Glutamate <=> ADP + L-Glutamyl 5-phosphate (R00239, EC 2.7.2.11). Catalysed by glutamate 5-kinase: AFERRID_03550, AFERRID_11230, AFERRID_27520.
L-Glutamate <=> N-Acetyl-L-glutamate. Acetyl-CoA + L-Glutamate <=> CoA + N-Acetyl-L-glutamate (R00259, EC 2.3.1.1). Catalysed by glutamate N-acetyltransferase / amino-acid N-acetyltransferase: AFERRID_11840; amino-acid N-acetyltransferase: AFERRID_19040.
N-Acetyl-L-glutamate <=> N-Acetyl-L-glutamate 5-phosphate. ATP + N-Acetyl-L-glutamate <=> ADP + N-Acetyl-L-glutamate 5-phosphate (R02649, EC 2.7.2.8). Catalysed by acetylglutamate kinase: AFERRID_11520.
Uroporphyrinogen I <=> Coproporphyrinogen I. Uroporphyrinogen I <=> Coproporphyrinogen I + 4 CO2 (R04972, EC 4.1.1.37). Catalysed by uroporphyrinogen decarboxylase: AFERRID_19630.
Coproporphyrinogen III <=> Coproporphyrin III. Coproporphyrinogen III + 3 Oxygen <=> Coproporphyrin III + 3 Hydrogen peroxide (R04178, EC 1.3.3.15). Catalysed by protoporphyrinogen/coproporphyrinogen III oxidase: AFERRID_17950.
Heme <=> Heme O. Heme + H2O + trans,trans-Farnesyl diphosphate <=> Heme O + Diphosphate (R07411, EC 2.5.1.141). Catalysed by heme o synthase: AFERRID_14320, AFERRID_18750.
Heme <=> Biliverdin-IX-delta. Heme + 3 Reduced acceptor + 3 Oxygen <=> Biliverdin-IX-delta + CO + Fe2+ + 3 Acceptor + 3 H2O (R11816, EC 1.14.99.58). Catalysed by heme oxygenase (biliverdin-IX-beta and delta-forming): AFERRID_20230.
3-Phospho-D-glycerate <=> 3-Phospho-D-glyceroyl phosphate. ATP + 3-Phospho-D-glycerate <=> ADP + 3-Phospho-D-glyceroyl phosphate (R01512, EC 2.7.2.3). Catalysed by phosphoglycerate kinase: AFERRID_15400.
3-Phospho-D-glycerate <=> 3-Phosphonooxypyruvate. 3-Phospho-D-glycerate + NAD+ <=> 3-Phosphonooxypyruvate + NADH + H+ (R01513, EC 1.1.1.95). Catalysed by D-3-phosphoglycerate dehydrogenase / 2-oxoglutarate reductase: AFERRID_21180.
L-Serine <=> Pyruvate. L-Serine <=> Pyruvate + Ammonia (R00220, EC 4.3.1.19). Catalysed by threonine dehydratase: AFERRID_19570.
L-Serine <=> O-Phospho-L-serine. O-Phospho-L-serine + H2O <=> L-Serine + Orthophosphate (R00582, EC 3.1.3.3). Catalysed by phosphoserine phosphatase: AFERRID_10390.
L-Cystathionine <=> L-Homocysteine. L-Cystathionine + H2O <=> L-Homocysteine + Ammonia + Pyruvate (R01286, EC 4.4.1.13). Catalysed by cysteine-S-conjugate beta-lyase: AFERRID_11700.
2-(2'-Methylthio)ethylmalic acid <=> 3-(2'-Methylthio)ethylmalic acid (R08620, EC 4.2.1.170). Catalysed by 3-isopropylmalate/(R)-2-methylmalate dehydratase large subunit: AFERRID_18570.
2-Oxo-5-methylthiopentanoic acid <=> Homomethionine. 2-Oxo-5-methylthiopentanoic acid + L-Amino acid <=> Homomethionine + 2-Oxo acid (R08622, EC 2.6.1.-). Catalysed by branched-chain amino acid aminotransferase: AFERRID_17750.
L-Homocysteine <=> L-Methionine. 5-Methyltetrahydropteroyltri-L-glutamate + L-Homocysteine <=> Tetrahydropteroyltri-L-glutamate + L-Methionine (R04405, EC 2.1.1.14). Catalysed by 5-methyltetrahydropteroyltriglutamate--homocysteine methyltransferase: AFERRID_11100.
2-Phospho-D-glycerate <=> Phosphoenolpyruvate. 2-Phospho-D-glycerate <=> Phosphoenolpyruvate + H2O (R00658, EC 4.2.1.11). Catalysed by enolase 1/2/3: AFERRID_07540, AFERRID_20840.
2-Phospho-D-glycerate <=> 3-Phospho-D-glycerate (R01518, EC 5.4.2.12). Catalysed by 2,3-bisphosphoglycerate-independent phosphoglycerate mutase: AFERRID_17550, AFERRID_27840.
Ammonia <=> L-Glutamine. L-Glutamine + H2O <=> L-Glutamate + Ammonia (R00256, EC 6.3.5.5). Catalysed by carbamoyl-phosphate synthase large subunit: AFERRID_18790; carbamoyl-phosphate synthase small subunit: AFERRID_18800.
L-Proline <=> (S)-1-Pyrroline-5-carboxylate. L-Proline + NAD+ <=> (S)-1-Pyrroline-5-carboxylate + NADH + H+ (R01248, EC 1.5.1.2). Catalysed by pyrroline-5-carboxylate reductase: AFERRID_11460.
L-Proline <=> (S)-1-Pyrroline-5-carboxylate. L-Proline + NADP+ <=> (S)-1-Pyrroline-5-carboxylate + NADPH + H+ (R01251, EC 1.5.1.2). Catalysed by pyrroline-5-carboxylate reductase: AFERRID_11460.
L-Proline <=> (S)-1-Pyrroline-5-carboxylate. L-Proline + Quinone <=> (S)-1-Pyrroline-5-carboxylate + Hydroquinone (R01253, EC 1.5.5.2). Catalysed by RHH-type transcriptional regulator, proline utilization regulon repressor / proline dehydrogenase / delta 1-pyrroline-5-carboxylate dehydrogenase: AFERRID_11130.
CDP-diacylglycerol <=> Phosphatidylserine. CDP-diacylglycerol + L-Serine <=> CMP + Phosphatidylserine (R01800, EC 2.7.8.8). Catalysed by CDP-diacylglycerol---serine O-phosphatidyltransferase: AFERRID_19830.
Phosphatidylserine <=> Phosphatidylethanolamine. Phosphatidylserine <=> Phosphatidylethanolamine + CO2 (R02055, EC 4.1.1.65). Catalysed by phosphatidylserine decarboxylase: AFERRID_19820.
Phosphatidate <=> CDP-diacylglycerol. CTP + Phosphatidate <=> Diphosphate + CDP-diacylglycerol (R01799, EC 2.7.7.41). Catalysed by phosphatidate cytidylyltransferase: AFERRID_22720.
Phosphatidate <=> 1-Acyl-sn-glycerol 3-phosphate. Phosphatidate + CoA <=> 1-Acyl-sn-glycerol 3-phosphate + Acyl-CoA (R02241, EC 2.3.1.51). Catalysed by 1-acyl-sn-glycerol-3-phosphate acyltransferase: AFERRID_05430, AFERRID_13640.
Phosphatidylethanolamine <=> Phosphatidyl-N-methylethanolamine. S-Adenosyl-L-methionine + Phosphatidylethanolamine <=> S-Adenosyl-L-homocysteine + Phosphatidyl-N-methylethanolamine (R02056, EC 2.1.1.17). Catalysed by phosphatidylethanolamine/phosphatidyl-N-methylethanolamine N-methyltransferase: AFERRID_06920.
Phosphatidyl-N-methylethanolamine <=> Phosphatidyl-N-dimethylethanolamine. S-Adenosyl-L-methionine + Phosphatidyl-N-methylethanolamine <=> S-Adenosyl-L-homocysteine + Phosphatidyl-N-dimethylethanolamine (R03424, EC 2.1.1.71). Catalysed by phosphatidylethanolamine/phosphatidyl-N-methylethanolamine N-methyltransferase: AFERRID_06920.
Phosphatidyl-N-dimethylethanolamine <=> Phosphatidylcholine. S-Adenosyl-L-methionine + Phosphatidyl-N-dimethylethanolamine <=> S-Adenosyl-L-homocysteine + Phosphatidylcholine (R01320, EC 2.1.1.71). Catalysed by phosphatidylethanolamine/phosphatidyl-N-methylethanolamine N-methyltransferase: AFERRID_06920.
ADP <=> ATP. ATP + NDP <=> ADP + Nucleoside triphosphate (R00331, EC 2.7.4.6). Catalysed by nucleoside-diphosphate kinase: AFERRID_28960.
L-Glutamate 5-semialdehyde <=> L-Glutamyl 5-phosphate. L-Glutamate 5-semialdehyde + Orthophosphate + NADP+ <=> L-Glutamyl 5-phosphate + NADPH + H+ (R03313, EC 1.2.1.41). Catalysed by glutamate-5-semialdehyde dehydrogenase: AFERRID_16900.
N-Acetyl-L-glutamate 5-semialdehyde <=> N-Acetyl-L-glutamate 5-phosphate. N-Acetyl-L-glutamate 5-semialdehyde + Orthophosphate + NADP+ <=> N-Acetyl-L-glutamate 5-phosphate + NADPH + H+ (R03443, EC 1.2.1.38). Catalysed by N-acetyl-gamma-glutamyl-phosphate reductase: AFERRID_10200.
S-Adenosylmethioninamine + Putrescine <=> Spermidine. S-Adenosylmethioninamine + Putrescine <=> 5'-Methylthioadenosine + Spermidine (R01920, EC 2.5.1.16). Catalysed by spermidine synthase: AFERRID_12540, AFERRID_12600.
sn-Glycerol 3-phosphate <=> Glycerone phosphate. sn-Glycerol 3-phosphate + NAD+ <=> Glycerone phosphate + NADH + H+ (R00842, EC 1.1.1.94). Catalysed by glycerol-3-phosphate dehydrogenase (NAD(P)+): AFERRID_02600.
sn-Glycerol 3-phosphate <=> Glycerone phosphate. sn-Glycerol 3-phosphate + NADP+ <=> Glycerone phosphate + NADPH + H+ (R00844, EC 1.1.1.94). Catalysed by glycerol-3-phosphate dehydrogenase (NAD(P)+): AFERRID_02600.
sn-Glycerol 3-phosphate <=> 1-Acyl-sn-glycerol 3-phosphate. Acyl phosphate + sn-Glycerol 3-phosphate <=> 1-Acyl-sn-glycerol 3-phosphate + Orthophosphate (R12241, EC 2.3.1.275). Catalysed by acyl phosphate:glycerol-3-phosphate acyltransferase: AFERRID_12980.
D-Ribulose 5-phosphate <=> D-Xylulose 5-phosphate (R01529, EC 5.1.3.1). Catalysed by ribulose-phosphate 3-epimerase: AFERRID_15430.
2-Polyprenyl-6-methoxyphenol <=> 2-Polyprenyl-6-methoxy-1,4-benzoquinone. 2-Polyprenyl-6-methoxyphenol + Oxygen <=> 2-Polyprenyl-6-methoxy-1,4-benzoquinone + H2O (R08773, EC 1.14.13.-). Catalysed by 2-octaprenyl-6-methoxyphenol hydroxylase: AFERRID_04460.
2-Polyprenyl-6-methoxy-1,4-benzoquinone <=> 2-Polyprenyl-3-methyl-6-methoxy-1,4-benzoquinone. 2-Polyprenyl-6-methoxy-1,4-benzoquinone + S-Adenosyl-L-methionine <=> 2-Polyprenyl-3-methyl-6-methoxy-1,4-benzoquinone + S-Adenosyl-L-homocysteine (R08774). Catalysed by demethylmenaquinone methyltransferase / 2-methoxy-6-polyprenyl-1,4-benzoquinol methylase: AFERRID_11090.
2-Polyprenyl-3-methyl-6-methoxy-1,4-benzoquinone <=> 2-Polyprenyl-3-methyl-5-hydroxy-6-methoxy-1,4-benzoquinone. 2-Polyprenyl-3-methyl-6-methoxy-1,4-benzoquinone + Reduced acceptor + Oxygen <=> 2-Polyprenyl-3-methyl-5-hydroxy-6-methoxy-1,4-benzoquinone + Acceptor + H2O (R08775, EC 1.14.13.-). Catalysed by 3-demethoxyubiquinol 3-hydroxylase: AFERRID_15510.
D-Fructose 6-phosphate <=> D-Fructose 1,6-bisphosphate. ATP + D-Fructose 6-phosphate <=> ADP + D-Fructose 1,6-bisphosphate (R00756, EC 2.7.1.11). Catalysed by 6-phosphofructokinase 2: AFERRID_27760.
D-Fructose 1,6-bisphosphate <=> Glycerone phosphate + D-Glyceraldehyde 3-phosphate (R01068, EC 4.1.2.13). Catalysed by fructose-bisphosphate aldolase, class II: AFERRID_15420, AFERRID_24640; fructose-bisphosphate aldolase / 6-deoxy-5-ketofructose 1-phosphate synthase: AFERRID_27730.
D-Glyceraldehyde 3-phosphate <=> Glycerone phosphate (R01015, EC 5.3.1.1). Catalysed by triosephosphate isomerase (TIM): AFERRID_05880.
D-Glyceraldehyde 3-phosphate <=> 3-Phospho-D-glyceroyl phosphate. D-Glyceraldehyde 3-phosphate + Orthophosphate + NAD+ <=> 3-Phospho-D-glyceroyl phosphate + NADH + H+ (R01061, EC 1.2.1.12). Catalysed by glyceraldehyde 3-phosphate dehydrogenase (phosphorylating): AFERRID_15390.
D-Glyceraldehyde 3-phosphate + D-Fructose 6-phosphate <=> D-Erythrose 4-phosphate + D-Xylulose 5-phosphate. D-Fructose 6-phosphate + D-Glyceraldehyde 3-phosphate <=> D-Erythrose 4-phosphate + D-Xylulose 5-phosphate (R01067, EC 2.2.1.1). Catalysed by transketolase: AFERRID_00620, AFERRID_15380.
D-Glyceraldehyde 3-phosphate + Sedoheptulose 7-phosphate <=> D-Xylulose 5-phosphate + D-Ribose 5-phosphate. Sedoheptulose 7-phosphate + D-Glyceraldehyde 3-phosphate <=> D-Ribose 5-phosphate + D-Xylulose 5-phosphate (R01641, EC 2.2.1.1). Catalysed by transketolase: AFERRID_00620, AFERRID_15380.
D-Ribose 5-phosphate <=> 5-Phospho-alpha-D-ribose 1-diphosphate. ATP + D-Ribose 5-phosphate <=> AMP + 5-Phospho-alpha-D-ribose 1-diphosphate (R01049, EC 2.7.6.1). Catalysed by ribose-phosphate pyrophosphokinase: AFERRID_07160.
D-Glyceraldehyde 3-phosphate + Sedoheptulose 7-phosphate <=> D-Erythrose 4-phosphate + D-Fructose 6-phosphate. Sedoheptulose 7-phosphate + D-Glyceraldehyde 3-phosphate <=> D-Erythrose 4-phosphate + D-Fructose 6-phosphate (R08575, EC 2.2.1.2). Catalysed by transaldolase: AFERRID_16500.
D-Fructose 6-phosphate <=> D-Fructose 1,6-bisphosphate. D-Fructose 1,6-bisphosphate + H2O <=> D-Fructose 6-phosphate + Orthophosphate (R00762, EC 3.1.3.11). Catalysed by fructose-1,6-bisphosphatase II: AFERRID_15370; fructose-1,6-bisphosphatase I: AFERRID_12190.
D-Fructose 1,6-bisphosphate <=> 6-Deoxy-5-ketofructose 1-phosphate. Methylglyoxal + D-Fructose 1,6-bisphosphate <=> D-Glyceraldehyde 3-phosphate + 6-Deoxy-5-ketofructose 1-phosphate (R10049, EC 2.2.1.11). Catalysed by fructose-bisphosphate aldolase / 6-deoxy-5-ketofructose 1-phosphate synthase: AFERRID_27730.
2-Oxoadipate <=> Glutaryl-CoA. 2-Oxoadipate + CoA + NAD+ <=> Glutaryl-CoA + CO2 + NADH + H+ (R01933, EC 1.2.1.-). Catalysed by dihydrolipoyl dehydrogenase: AFERRID_10150, AFERRID_21760, AFERRID_28620.
Indole <=> L-Tryptophan. L-Serine + Indole <=> L-Tryptophan + H2O (R00674, EC 4.2.1.20). Catalysed by tryptophan synthase alpha chain: AFERRID_02150; tryptophan synthase beta chain: AFERRID_02160.
S-Adenosyl-L-methionine <=> S-Adenosylmethioninamine. S-Adenosyl-L-methionine + H+ <=> S-Adenosylmethioninamine + CO2 (R00178, EC 4.1.1.50). Catalysed by S-adenosylmethionine decarboxylase: AFERRID_12530.
L-Arginine <=> Agmatine. L-Arginine <=> Agmatine + CO2 (R00566, EC 4.1.1.19). Catalysed by arginine decarboxylase: AFERRID_22930.
Prephenate <=> 3-(4-Hydroxyphenyl)pyruvate. Prephenate + NAD+ <=> 3-(4-Hydroxyphenyl)pyruvate + CO2 + NADH + H+ (R01728, EC 1.3.1.12). Catalysed by prephenate dehydrogenase: AFERRID_21220.
Isocitrate <=> Oxalosuccinate. Isocitrate + NADP+ <=> Oxalosuccinate + NADPH + H+ (R01899, EC 1.1.1.42). Catalysed by isocitrate dehydrogenase: AFERRID_16600.
Oxalosuccinate <=> 2-Oxoglutarate. Oxalosuccinate <=> 2-Oxoglutarate + CO2 (R00268, EC 1.1.1.42). Catalysed by isocitrate dehydrogenase: AFERRID_16600.
(S)-Malate <=> Fumarate. (S)-Malate <=> Fumarate + H2O (R01082, EC 4.2.1.2). Catalysed by fumarate hydratase, class II: AFERRID_06340.
D-Glucose 1-phosphate <=> alpha-D-Glucose 6-phosphate (R00959, EC 5.4.2.2). Catalysed by phosphoglucomutase: AFERRID_03990.
alpha-D-Glucose 6-phosphate <=> beta-D-Glucose 6-phosphate (R02739, EC 5.3.1.9). Catalysed by glucose-6-phosphate isomerase: AFERRID_08720.
beta-D-Glucose 6-phosphate <=> D-Glucono-1,5-lactone 6-phosphate. beta-D-Glucose 6-phosphate + NADP+ <=> D-Glucono-1,5-lactone 6-phosphate + NADPH + H+ (R02736, EC 1.1.1.363, 1.1.1.49). Catalysed by glucose-6-phosphate 1-dehydrogenase: AFERRID_00640, AFERRID_01200, AFERRID_30130.
D-Glucono-1,5-lactone 6-phosphate <=> 6-Phospho-D-gluconate. D-Glucono-1,5-lactone 6-phosphate + H2O <=> 6-Phospho-D-gluconate (R02035, EC 3.1.1.31). Catalysed by 6-phosphogluconolactonase: AFERRID_07850.
6-Phospho-D-gluconate <=> D-Ribulose 5-phosphate. 6-Phospho-D-gluconate + NADP+ <=> D-Ribulose 5-phosphate + CO2 + NADPH + H+ (R01528, EC 1.1.1.44). Catalysed by 6-phosphogluconate dehydrogenase: AFERRID_00630, AFERRID_30120.
6-Phospho-D-gluconate <=> D-Ribulose 5-phosphate. 6-Phospho-D-gluconate + NAD+ <=> D-Ribulose 5-phosphate + CO2 + NADH + H+ (R10221, EC 1.1.1.343). Catalysed by 6-phosphogluconate dehydrogenase: AFERRID_00630, AFERRID_30120.
beta-D-Glucose 6-phosphate <=> D-Glucono-1,5-lactone 6-phosphate. beta-D-Glucose 6-phosphate + NAD+ <=> D-Glucono-1,5-lactone 6-phosphate + NADH + H+ (R10907, EC 1.1.1.363). Catalysed by glucose-6-phosphate 1-dehydrogenase: AFERRID_00640, AFERRID_01200, AFERRID_30130.
alpha-D-Glucose 6-phosphate <=> beta-D-Fructose 6-phosphate (R02740, EC 5.3.1.9). Catalysed by glucose-6-phosphate isomerase: AFERRID_08720.
alpha-D-Glucose 6-phosphate <=> D-Fructose 6-phosphate (R13199, EC 5.3.1.9). Catalysed by glucose-6-phosphate isomerase: AFERRID_08720.
D-Glucose 1-phosphate <=> D-Glucose 6-phosphate (R08639, EC 5.4.2.2). Catalysed by phosphoglucomutase: AFERRID_03990.
D-Glucose 6-phosphate <=> D-Glucose. ATP + D-Glucose <=> ADP + D-Glucose 6-phosphate (R00299, EC 2.7.1.2). Catalysed by glucokinase: AFERRID_07920.
D-Glucose 6-phosphate <=> D-Fructose 6-phosphate (R00771, EC 5.3.1.9). Catalysed by glucose-6-phosphate isomerase: AFERRID_08720.
1D-myo-Inositol 3-phosphate <=> myo-Inositol. 1D-myo-Inositol 3-phosphate + H2O <=> myo-Inositol + Orthophosphate (R01187, EC 3.1.3.25). Catalysed by myo-inositol-1(or 4)-monophosphatase: AFERRID_15360, AFERRID_19090.
Starch <=> D-Glucose 1-phosphate. Starch + Orthophosphate <=> Amylose + D-Glucose 1-phosphate (R02111, EC 2.4.1.1). Catalysed by glycogen phosphorylase: AFERRID_17560, AFERRID_27700; 4-alpha-glucanotransferase: AFERRID_07910.
L-Homoserine <=> O-Succinyl-L-homoserine. Succinyl-CoA + L-Homoserine <=> CoA + O-Succinyl-L-homoserine (R01777, EC 2.3.1.46). Catalysed by homoserine O-acetyltransferase/O-succinyltransferase: AFERRID_11060.
Succinate <=> Succinyl-CoA. ATP + Succinate + CoA <=> ADP + Orthophosphate + Succinyl-CoA (R00405, EC 6.2.1.5). Catalysed by succinyl-CoA synthetase alpha subunit: AFERRID_16630; succinyl-CoA synthetase beta subunit: AFERRID_16610.
L-Threonine <=> 2-Oxobutanoate. L-Threonine <=> 2-Oxobutanoate + Ammonia (R00996, EC 4.3.1.19). Catalysed by threonine dehydratase: AFERRID_19570.
Fe-coproporphyrin III <=> Coproporphyrin III. Fe-coproporphyrin III + 2 H+ <=> Coproporphyrin III + Fe2+ (R11329, EC 4.99.1.9). Catalysed by protoporphyrin/coproporphyrin ferrochelatase: AFERRID_12310.
Aminofructose 6-phosphate <=> Iminoerythrose 4-phosphate. Aminofructose 6-phosphate + D-Ribose 5-phosphate <=> Iminoerythrose 4-phosphate + Sedoheptulose 7-phosphate (R06590, EC 2.2.1.1). Catalysed by transketolase: AFERRID_00620, AFERRID_15380.
AMP <=> ADP. ATP + AMP <=> 2 ADP (R00127, EC 2.7.4.3). Catalysed by adenylate kinase: AFERRID_10580.
IMP <=> 1-(5'-Phosphoribosyl)-5-formamido-4-imidazolecarboxamide. IMP + H2O <=> 1-(5'-Phosphoribosyl)-5-formamido-4-imidazolecarboxamide (R01127, EC 3.5.4.10). Catalysed by phosphoribosylaminoimidazolecarboxamide formyltransferase / IMP cyclohydrolase: AFERRID_03700.
IMP <=> Xanthosine 5'-phosphate. IMP + NAD+ + H2O <=> Xanthosine 5'-phosphate + NADH + H+ (R01130, EC 1.1.1.205). Catalysed by IMP dehydrogenase: AFERRID_25670.
Xanthosine 5'-phosphate <=> Xanthine. Xanthosine 5'-phosphate + Diphosphate <=> Xanthine + 5-Phospho-alpha-D-ribose 1-diphosphate (R02142, EC 2.4.2.8). Catalysed by hypoxanthine phosphoribosyltransferase: AFERRID_10430.
Xanthosine 5'-phosphate <=> Xanthosine. Xanthosine 5'-phosphate + H2O <=> Xanthosine + Orthophosphate (R02719, EC 3.1.3.5). Catalysed by 5'/3'-nucleotidase: AFERRID_17030.
Sulfate <=> Adenylyl sulfate. ATP + Sulfate <=> Diphosphate + Adenylyl sulfate (R00529, EC 2.7.7.4). Catalysed by sulfate adenylyltransferase subunit 1: AFERRID_14150; sulfate adenylyltransferase subunit 2: AFERRID_14140; sulfate adenylyltransferase: AFERRID_17670.
Ethanol <=> Acetaldehyde. Ethanol + NADP+ <=> Acetaldehyde + NADPH + H+ (R00746, EC 1.1.1.2). Catalysed by alcohol dehydrogenase (NADP+): AFERRID_20810.
Ethanol <=> Acetaldehyde. Ethanol + NAD+ <=> Acetaldehyde + NADH + H+ (R00754, EC 1.1.1.1). Catalysed by S-(hydroxymethyl)glutathione dehydrogenase / alcohol dehydrogenase: AFERRID_19310, AFERRID_27350; alcohol dehydrogenase, propanol-preferring: AFERRID_02290.
5-Phosphoribosylamine <=> 5-Phospho-alpha-D-ribose 1-diphosphate. 5-Phosphoribosylamine + Diphosphate + L-Glutamate <=> L-Glutamine + 5-Phospho-alpha-D-ribose 1-diphosphate + H2O (R01072, EC 2.4.2.14). Catalysed by amidophosphoribosyltransferase: AFERRID_02110.
L-Leucine <=> 4-Methyl-2-oxopentanoate. L-Leucine + 2-Oxoglutarate <=> 4-Methyl-2-oxopentanoate + L-Glutamate (R01090, EC 2.6.1.42). Catalysed by branched-chain amino acid aminotransferase: AFERRID_17750.
beta-D-Glucose <=> beta-D-Glucose 6-phosphate. ATP + beta-D-Glucose <=> ADP + beta-D-Glucose 6-phosphate (R01600, EC 2.7.1.2). Catalysed by glucokinase: AFERRID_07920.
beta-D-Glucose <=> beta-D-Glucose 6-phosphate. Polyphosphate + beta-D-Glucose <=> Polyphosphate + beta-D-Glucose 6-phosphate (R02187, EC 2.7.1.63). Catalysed by polyphosphate glucokinase: AFERRID_00660.
Apo-[acyl-carrier protein] <=> Acyl-carrier protein. CoA + Apo-[acyl-carrier protein] <=> Adenosine 3',5'-bisphosphate + Acyl-carrier protein (R01625, EC 2.7.8.7). Catalysed by holo-[acyl-carrier protein] synthase: AFERRID_22320.
alpha-D-Glucose <=> alpha-D-Glucose 6-phosphate. ATP + alpha-D-Glucose <=> ADP + alpha-D-Glucose 6-phosphate (R01786, EC 2.7.1.2). Catalysed by glucokinase: AFERRID_07920.
alpha-D-Glucose <=> alpha-D-Glucose 6-phosphate. Polyphosphate + alpha-D-Glucose <=> Polyphosphate + alpha-D-Glucose 6-phosphate (R02189, EC 2.7.1.63). Catalysed by polyphosphate glucokinase: AFERRID_00660.
N-Acetylornithine <=> N-Acetyl-L-glutamate 5-semialdehyde. N-Acetylornithine + 2-Oxoglutarate <=> N-Acetyl-L-glutamate 5-semialdehyde + L-Glutamate (R02283, EC 2.6.1.11). Catalysed by acetylornithine/N-succinyldiaminopimelate aminotransferase: AFERRID_16430.
5-Phosphoribosylamine <=> 5'-Phosphoribosylglycinamide. ATP + 5-Phosphoribosylamine + Glycine <=> ADP + Orthophosphate + 5'-Phosphoribosylglycinamide (R04144, EC 6.3.4.13). Catalysed by phosphoribosylamine---glycine ligase: AFERRID_03710.
5'-Phosphoribosylglycinamide <=> 5'-Phosphoribosyl-N-formylglycinamide. 10-Formyltetrahydrofolate + 5'-Phosphoribosylglycinamide <=> Tetrahydrofolate + 5'-Phosphoribosyl-N-formylglycinamide (R04325, EC 2.1.2.2). Catalysed by phosphoribosylglycinamide formyltransferase 1: AFERRID_28650.
5'-Phosphoribosyl-N-formylglycinamide <=> 2-(Formamido)-N1-(5'-phosphoribosyl)acetamidine. ATP + 5'-Phosphoribosyl-N-formylglycinamide + L-Glutamine + H2O <=> ADP + Orthophosphate + 2-(Formamido)-N1-(5'-phosphoribosyl)acetamidine + L-Glutamate (R04463, EC 6.3.5.3). Catalysed by phosphoribosylformylglycinamidine synthase: AFERRID_04260.
2-(Formamido)-N1-(5'-phosphoribosyl)acetamidine <=> Aminoimidazole ribotide. ATP + 2-(Formamido)-N1-(5'-phosphoribosyl)acetamidine <=> ADP + Orthophosphate + Aminoimidazole ribotide (R04208, EC 6.3.3.1). Catalysed by phosphoribosylformylglycinamidine cyclo-ligase: AFERRID_28660.
Aminoimidazole ribotide <=> 5-Carboxyamino-1-(5-phospho-D-ribosyl)imidazole. ATP + Aminoimidazole ribotide + HCO3- <=> ADP + Orthophosphate + 5-Carboxyamino-1-(5-phospho-D-ribosyl)imidazole (R07404, EC 6.3.4.18). Catalysed by 5-(carboxyamino)imidazole ribonucleotide synthase: AFERRID_11320.
5-Carboxyamino-1-(5-phospho-D-ribosyl)imidazole <=> 1-(5-Phospho-D-ribosyl)-5-amino-4-imidazolecarboxylate (R07405, EC 5.4.99.18). Catalysed by 5-(carboxyamino)imidazole ribonucleotide mutase: AFERRID_11330.
1-(5-Phospho-D-ribosyl)-5-amino-4-imidazolecarboxylate <=> 1-(5'-Phosphoribosyl)-5-amino-4-(N-succinocarboxamide)-imidazole. ATP + 1-(5-Phospho-D-ribosyl)-5-amino-4-imidazolecarboxylate + L-Aspartate <=> ADP + Orthophosphate + 1-(5'-Phosphoribosyl)-5-amino-4-(N-succinocarboxamide)-imidazole (R04591, EC 6.3.2.6). Catalysed by phosphoribosylaminoimidazole-succinocarboxamide synthase: AFERRID_04270.
1-(5'-Phosphoribosyl)-5-amino-4-(N-succinocarboxamide)-imidazole <=> 1-(5'-Phosphoribosyl)-5-amino-4-imidazolecarboxamide. 1-(5'-Phosphoribosyl)-5-amino-4-(N-succinocarboxamide)-imidazole <=> Fumarate + 1-(5'-Phosphoribosyl)-5-amino-4-imidazolecarboxamide (R04559, EC 4.3.2.2). Catalysed by adenylosuccinate lyase: AFERRID_04280.
1-(5'-Phosphoribosyl)-5-amino-4-imidazolecarboxamide <=> 1-(5'-Phosphoribosyl)-5-formamido-4-imidazolecarboxamide. 10-Formyltetrahydrofolate + 1-(5'-Phosphoribosyl)-5-amino-4-imidazolecarboxamide <=> Tetrahydrofolate + 1-(5'-Phosphoribosyl)-5-formamido-4-imidazolecarboxamide (R04560, EC 2.1.2.3). Catalysed by phosphoribosylaminoimidazolecarboxamide formyltransferase / IMP cyclohydrolase: AFERRID_03700.
5'-Phosphoribosylglycinamide <=> 5'-Phosphoribosyl-N-formylglycinamide. Formate + ATP + 5'-Phosphoribosylglycinamide <=> ADP + Orthophosphate + 5'-Phosphoribosyl-N-formylglycinamide (R06974, EC 6.3.1.21). Catalysed by phosphoribosylglycinamide formyltransferase 2: AFERRID_30100.
2-Octaprenyl-6-methoxy-1,4-benzoquinone <=> 2-Octaprenyl-3-methyl-6-methoxy-1,4-benzoquinone. 2-Octaprenyl-6-methoxy-1,4-benzoquinone + S-Adenosyl-L-methionine <=> 2-Octaprenyl-3-methyl-6-methoxy-1,4-benzoquinone + S-Adenosyl-L-homocysteine (R04990). Catalysed by demethylmenaquinone methyltransferase / 2-methoxy-6-polyprenyl-1,4-benzoquinol methylase: AFERRID_11090.
2-Octaprenyl-3-methyl-5-hydroxy-6-methoxy-1,4-benzoquinone <=> Ubiquinone-8. 2-Octaprenyl-3-methyl-5-hydroxy-6-methoxy-1,4-benzoquinone + S-Adenosyl-L-methionine <=> Ubiquinone-8 + S-Adenosyl-L-homocysteine (R05614, EC 2.1.1.64). Catalysed by 2-polyprenyl-6-hydroxyphenyl methylase / 3-demethylubiquinone-9 3-methyltransferase: AFERRID_27940.
Diplopterol <=> Squalene. Squalene + H2O <=> Diplopterol (R07323, EC 4.2.1.129). Catalysed by squalene-hopene/tetraprenyl-beta-curcumene cyclase: AFERRID_02580.
UDP-glucose <=> D-Glucose 1-phosphate. UTP + D-Glucose 1-phosphate <=> Diphosphate + UDP-glucose (R00289, EC 2.7.7.9). Catalysed by UTP--glucose-1-phosphate uridylyltransferase: AFERRID_07300, AFERRID_16810.
D-Fructose <=> D-Fructose 6-phosphate. ATP + D-Fructose <=> ADP + D-Fructose 6-phosphate (R00760, EC 2.7.1.4). Catalysed by fructokinase: AFERRID_23680.
UDP-glucose <=> Sucrose 6'-phosphate. UDP-glucose + D-Fructose 6-phosphate <=> UDP + Sucrose 6'-phosphate (R00766, EC 2.4.1.14). Catalysed by sucrose-phosphate synthase: AFERRID_23690.
Sucrose <=> UDP-glucose. UDP-glucose + D-Fructose <=> UDP + Sucrose (R00806, EC 2.4.1.13). Catalysed by sucrose synthase: AFERRID_23700.
Links UDP-glucose and UDP-6-sulfoquinovose. UDP-glucose + Sulfite <=> UDP-6-sulfoquinovose + H2O (R05775, EC 3.13.1.1). Catalysed by UDP-sulfoquinovose synthase: AFERRID_26090.
Enzyme N6-(dihydrolipoyl)lysine + NAD+ <=> Enzyme N6-(lipoyl)lysine + NADH + H+ (R07618, EC 1.8.1.4). Catalysed by dihydrolipoyl dehydrogenase: AFERRID_10150, AFERRID_21760, AFERRID_28620.

## Other genes on the map
AFERRID_28730: Phosphate acyltransferase [K03621; EC 2.3.1.274]
AFERRID_04860: N-carbamoyl-D-amino acid hydrolase [K12251; EC 3.5.1.53]
AFERRID_15650: (R)-stereoselective amidase [K12251; EC 3.5.1.53]
AFERRID_06790: hypothetical protein [K24843]

This pathway is Biosynthesis of secondary metabolites - Acidithiobacillus ferridurans.
KEGG pathway afj01110

## Modules complete in this genome
Valine/isoleucine biosynthesis, pyruvate => valine / 2-oxobutanoate => isoleucine (M00019)
Shikimate pathway, phosphoenolpyruvate + erythrose-4P => chorismate (M00022)
Tryptophan biosynthesis, chorismate => tryptophan (M00023)
Histidine biosynthesis, PRPP => histidine (M00026)
Ubiquinone biosynthesis, prokaryotes, chorismate (+ polyprenyl-PP) => ubiquinol (M00117)
Threonine biosynthesis, aspartate => homoserine => threonine (M00018)
Leucine biosynthesis, 2-oxoisovalerate => 2-oxoisocaproate (M00432)
dTDP-L-Rha biosynthesis, Glc-1P => dTDP-L-Rha (M00793)
Ubiquinone biosynthesis, O2-independent, prokaryotes, chorismate (+ polyprenyl-PP) => ubiquinol (M00989)
